Glycerolipid metabolism in an organism or community that the file does not name
Subsystem of 2025-01-21-gap-filled-all-sequential (C-CoMP-STC/GEM-mit1002), a genome-scale metabolic model of an organism or community that the file does not name. It holds 3 reactions and 3 genes.
The model file names no subsystems; reactions are grouped by the subsystem or pathway that their identifiers have in BiGG, VMH, KEGG or MetaCyc, so a group may be only a fragment of its pathway.

1. glycerol:NAD+ 2-oxidoreductase (rxn00762_c0), EC 1.1.1.6
   Glycerone + NADH + H+ -> NAD + Glycerol  (cytosol)

2. Glycerol:NAD+ oxidoreductase (rxn00763_c0), EC 1.1.1.-, 1.1.1.72, 1.1.1.21, 1.1.1.1
   NAD + Glycerol <-> NADH + H+ + D-Glyceraldehyde  (cytosol)
   Genes: 1394_gene and 616_gene

3. D-Glyceraldehyde:NAD+ oxidoreductase (rxn01286_c0), EC 1.2.1.3
   H2O + NAD + D-Glyceraldehyde -> NADH + 2 H+ + Glycerate  (cytosol)
   Genes: 517_gene

Genes: 1394_gene, 616_gene, 517_gene